82135.15 (emmamglass/ProbioticsAndWomensHealth): Folate biosynthesis
Organism: Fannyhessea vaginae
9 reactions and 4 genes.
The model file names no subsystems; reactions are grouped by the subsystem or pathway that their identifiers have in BiGG, VMH, KEGG or MetaCyc, so a group may be only a fragment of its pathway.
The model names genes by KEGG entries, such as ols:Olsu_0100. These are probably homologs, not this organism's own genes.

1. Gtp 8,9-Hydrolase (rxn00302_c), EC 3.5.4.16
   H2O + GTP → Formamidopyrimidine nucleoside triphosphate + H+  (cytosol)
   Genes: ols:Olsu_0100

2. Formamidopyrimidine Nucleoside Triphosphate Amidohydrolase (rxn03419_c), EC 3.5.4.16
   H2O + Formamidopyrimidine nucleoside triphosphate ⇌ Formate + 2,5-Diaminopyrimidine nucleoside triphosphate + H+  (cytosol)
   Genes: ols:Olsu_0100

3. 2,5-Diaminopyrimidine Nucleoside Triphosphate Mutase (rxn03421_c), EC 3.5.4.16
   2,5-Diaminopyrimidine nucleoside triphosphate ⇌ 2,5-Diamino-6-(5'-triphosphoryl-3',4'-trihydroxy-2'-oxopentyl)- amino-4-oxopyrimidine  (cytosol)
   Genes: ols:Olsu_0100

4. 2-Amino-4-Hydroxy-6-(Erythro-1,2,3-Trihydroxypropyl) Dihydropteridine Triphosphate Hydrolase (rxn03174_c), EC 3.5.4.16
   2,5-Diamino-6-(5'-triphosphoryl-3',4'-trihydroxy-2'-oxopentyl)- amino-4-oxopyrimidine → 7,8-Dihydroneopterin 3'-triphosphate + H2O  (cytosol)
   Genes: ols:Olsu_0100

5. 2-Amino-4-Hydroxy-6-(Erythro-1,2,3-Trihydroxypropyl) Dihydropteridine Triphosphate Lyase (rxn02986_c), EC 4.2.3.12
   7,8-Dihydroneopterin 3'-triphosphate ⇌ Triphosphate + 6-Pyruvoyltetrahydropterin  (cytosol)
   Genes: eyy:EGYY_03330

6. 7,8-Dihydroneopterin 3'-Triphosphate Acetaldehyde-Lyase (6-Carboxy-5,6,7,8-Tetrahydropterin And Triphosphate-Forming) (rxn16806_c), EC 4.1.2.50
   H2O + 7,8-Dihydroneopterin 3'-triphosphate ⇌ 2-amino-4-oxo-3,4,5,6,7,8-hexahydropteridine-6-carboxylate + H+ + Acetaldehyde + Triphosphate  (cytosol)
   Genes: eyy:EGYY_03330

7. (2-amino-4-hydroxy-7,8-dihydropteridin-6-yl)methyl-diphosphate:4-aminobenzoate 2-amino-4-hydroxydihydropteridine-6-methenyltransferase (rxn30380_c), EC 2.5.1.15
   ABEE + 2-Amino-4-hydroxy-6-hydroxymethyl-7-8-dihydropteridinediphosphate → PPi + Dihydropteroate  (cytosol)
   Genes: ols:Olsu_0101

8. 7,8-dihydrofolate synthetase (rxn19488_c), EC 6.3.2.12, 6.3.2.17
   Dihydropteroate + ATP + L-Glutamate → Dihydrofolate + ADP + Phosphate + H+  (cytosol)
   Genes: olo:ADJ70_00220

9. 2-Amino-4-hydroxy-6-hydroxymethyl-7,8-dihydropteridine:4- (rxn30369_c), EC 2.5.1.15
   6-hydroxymethyl dihydropterin + ABEE ⇌ H2O + Dihydropteroate  (cytosol)
   Genes: ols:Olsu_0101

Genes: olo:ADJ70_00220, ols:Olsu_0100, eyy:EGYY_03330, ols:Olsu_0101